Phosphatidylethanolamine Biosynthesis PE(22:1(13Z)/22:6(4Z,7Z,10Z,13Z,16Z,19Z)) (SMP0071689, PW072705)

Organism: Mus musculus
Category: Metabolite Pathway / Metabolic
Propagated by homology from PW016562

Description
Phosphatidylethanolamines (PE) are a class of phospholipids that incorporate a phosphoric acid headgroup into a diacylglycerol backbone. They are the second most abundant phospholipid in eukaryotic cell membranes, and contrary to phosphatidylcholine, it is concentrated with phosphatidylserine in the cell membrane's inner leaflet. In the visualization, all enzymes that are dark green in colour are membrane-localized. The first pathway synthesizes phosphatidylethanolamine from ethanolamine via the Kennedy pathway. First, the cytosol-localized enzyme choline/ethanolamine kinase catalyzes the conversion of choline into phosphocholine. Second, choline-phosphate cytidylyltransferase, localized to the endoplasmic reticulum membrane, catalyzes the conversion of phosphocholine to CDP-choline. Last, choline/ethanolaminephosphotransferase catalyzes phosphatidylcholine biosynthesis from CDP-choline. It requires either magnesium or manganese ions as cofactors. Phosphatidylethanolamine is also synthesized from phosphatidylserine at the mitochondrial inner membrane by phosphatidylserine decarboxylase. Phosphatidylserine, itself, is synthesized using a base-exchange reaction with phosphatidylcholine. This reaction is catalyzed by phosphatidylserine synthase which is located in the endoplasmic reticulum membrane.

Steps
1. PC(22:1(13Z)/22:6(4Z,7Z,10Z,13Z,16Z,19Z)) + L-Serine => PS(22:1(13Z)/22:6(4Z,7Z,10Z,13Z,16Z,19Z)) + Choline; catalyst: Phosphatidylserine synthase 1 (Ptdss1); EC 2.7.8.-
2. Transport: PS(22:1(13Z)/22:6(4Z,7Z,10Z,13Z,16Z,19Z)) [Endoplasmic Reticulum Membrane] => PS(22:1(13Z)/22:6(4Z,7Z,10Z,13Z,16Z,19Z)) [Mitochondrial Inner Membrane]
3. PS(22:1(13Z)/22:6(4Z,7Z,10Z,13Z,16Z,19Z)) => PE(22:1(13Z)/22:6(4Z,7Z,10Z,13Z,16Z,19Z)) + Carbon dioxide; catalyst: Phosphatidylserine decarboxylase proenzyme, mitochondrial (Pisd)
4. Transport: PE(22:1(13Z)/22:6(4Z,7Z,10Z,13Z,16Z,19Z)) [Endoplasmic Reticulum Membrane] => PE(22:1(13Z)/22:6(4Z,7Z,10Z,13Z,16Z,19Z)) [Mitochondrial Inner Membrane]
5. Ethanolamine + Adenosine triphosphate => Adenosine diphosphate + Hydrogen Ion + O-Phosphoethanolamine; catalyst: Choline kinase alpha (Chka); EC 2.7.1.82
6. Cytidine triphosphate + O-Phosphoethanolamine => CDP-Ethanolamine + Pyrophosphate; catalyst: Ethanolamine-phosphate cytidylyltransferase (Pcyt2); EC 2.7.7.14
7. CDP-Ethanolamine + DG(22:1(13Z)/22:6(4Z,7Z,10Z,13Z,16Z,19Z)/0:0) => Cytidine monophosphate + PE(22:1(13Z)/22:6(4Z,7Z,10Z,13Z,16Z,19Z)); catalyst: Choline/ethanolaminephosphotransferase 1 (Cept1)

Linked pathways
Phosphatidylcholine Biosynthesis via PC(22:1(13Z)/22:6(4Z,7Z,10Z,13Z,16Z,19Z))

Proteins
Phosphatidylserine synthase 1 (Ptdss1, Q99LH2); Ethanolamine-phosphate cytidylyltransferase (Pcyt2, Q922E4); Choline kinase alpha (Chka, O54804); Choline/ethanolaminephosphotransferase 1 (Cept1, Q8BGS7); Phosphatidylserine decarboxylase proenzyme, mitochondrial (Pisd, Q8BSF4)

Metabolites
Adenosine diphosphate; Adenosine triphosphate; CDP-Ethanolamine; Carbon dioxide; Choline; Cytidine monophosphate; Cytidine triphosphate; DG(22:1(13Z)/22:6(4Z,7Z,10Z,13Z,16Z,19Z)/0:0); Ethanolamine; Hydrogen Ion; L-Serine; O-Phosphoethanolamine; PC(22:1(13Z)/22:6(4Z,7Z,10Z,13Z,16Z,19Z)); PE(22:1(13Z)/22:6(4Z,7Z,10Z,13Z,16Z,19Z)); PS(22:1(13Z)/22:6(4Z,7Z,10Z,13Z,16Z,19Z)); Pyrophosphate

References
PMID 19468303, PMID 15489334, PMID 15161093, PMID 21183079, PMID 10432300, PMID 16141072, PMID 6862014